# Lysine biosynthesis - Parageobacillus thermoglucosidasius DSM 2542
KEGG pathway ptl00300
Organism: Parageobacillus thermoglucosidasius DSM 2542 (Prokaryotes > Bacteria > Bacilli > Parageobacillus)
Derived from the reference map by orthology, which does not show that the pathway is active here.
Class: Metabolism > Amino acid metabolism

Lysine biosynthesis, acetyl-DAP pathway, aspartate => lysine (module M00525, complete in this genome):
1) L-Aspartate => 4-Phospho-L-aspartate. ATP + L-Aspartate <=> ADP + 4-Phospho-L-aspartate (R00480, EC 2.7.2.4). Catalysed by aspartate kinase: AOT13_01615, AOT13_09365, AOT13_17805.
2) 4-Phospho-L-aspartate => L-Aspartate 4-semialdehyde. L-Aspartate 4-semialdehyde + Orthophosphate + NADP+ <=> 4-Phospho-L-aspartate + NADPH + H+ (R02291, EC 1.2.1.11). Catalysed by aspartate-semialdehyde dehydrogenase: AOT13_09360.
3) L-Aspartate 4-semialdehyde => (2S,4S)-4-Hydroxy-2,3,4,5-tetrahydrodipicolinate. L-Aspartate 4-semialdehyde + Pyruvate <=> (2S,4S)-4-Hydroxy-2,3,4,5-tetrahydrodipicolinate + H2O (R10147, EC 4.3.3.7). Catalysed by 4-hydroxy-tetrahydrodipicolinate synthase: AOT13_00530, AOT13_09370.
4) (2S,4S)-4-Hydroxy-2,3,4,5-tetrahydrodipicolinate => 2,3,4,5-Tetrahydrodipicolinate. 2,3,4,5-Tetrahydrodipicolinate + NAD+ + H2O <=> (2S,4S)-4-Hydroxy-2,3,4,5-tetrahydrodipicolinate + NADH + H+ (R04198, EC 1.17.1.8). Catalysed by 4-hydroxy-tetrahydrodipicolinate reductase: AOT13_15475. Alternatively: 2,3,4,5-Tetrahydrodipicolinate + NADP+ + H2O <=> (2S,4S)-4-Hydroxy-2,3,4,5-tetrahydrodipicolinate + NADPH + H+ (R04199, EC 1.17.1.8). Catalysed by 4-hydroxy-tetrahydrodipicolinate reductase: AOT13_15475.
5) 2,3,4,5-Tetrahydrodipicolinate => N-Acetyl-L-2-amino-6-oxopimelate. 2,3,4,5-Tetrahydrodipicolinate + Acetyl-CoA + H2O <=> N-Acetyl-L-2-amino-6-oxopimelate + CoA (R04364, EC 2.3.1.89). Catalysed by tetrahydrodipicolinate N-acetyltransferase: AOT13_08220.
6) N-Acetyl-L-2-amino-6-oxopimelate => N6-Acetyl-LL-2,6-diaminoheptanedioate. Reaction R04467. No gene is listed for this step.
7) N6-Acetyl-LL-2,6-diaminoheptanedioate <=> LL-2,6-Diaminoheptanedioate. N6-Acetyl-LL-2,6-diaminoheptanedioate + H2O <=> Acetate + LL-2,6-Diaminoheptanedioate (R02733, EC 3.5.1.47). Catalysed by N-acetyldiaminopimelate deacetylase: AOT13_08225.
8) LL-2,6-Diaminoheptanedioate <=> meso-2,6-Diaminoheptanedioate (R02735, EC 5.1.1.7). Catalysed by diaminopimelate epimerase: AOT13_00175.
9) meso-2,6-Diaminoheptanedioate => L-Lysine. meso-2,6-Diaminoheptanedioate <=> L-Lysine + CO2 (R00451, EC 4.1.1.20). Catalysed by diaminopimelate decarboxylase: AOT13_16065.

Lysine biosynthesis, succinyl-DAP pathway, aspartate => lysine (module M00016, partly present):
1) L-Aspartate => 4-Phospho-L-aspartate. Reaction R00480 (AOT13_01615, AOT13_09365, AOT13_17805), as in step 1 of module M00525.
2) 4-Phospho-L-aspartate => L-Aspartate 4-semialdehyde. Reaction R02291 (AOT13_09360), as in step 2 of module M00525.
3) L-Aspartate 4-semialdehyde => (2S,4S)-4-Hydroxy-2,3,4,5-tetrahydrodipicolinate. Reaction R10147 (AOT13_00530, AOT13_09370), as in step 3 of module M00525.
4) (2S,4S)-4-Hydroxy-2,3,4,5-tetrahydrodipicolinate => 2,3,4,5-Tetrahydrodipicolinate. Reaction R04198 (AOT13_15475), as in step 4 of module M00525. Alternatively: Reaction R04199 (AOT13_15475), as in step 4 of module M00525.
5) 2,3,4,5-Tetrahydrodipicolinate => N-Succinyl-2-L-amino-6-oxoheptanedioate. Reaction R04365. No gene is listed for this step.
6) N-Succinyl-2-L-amino-6-oxoheptanedioate <=> N-Succinyl-LL-2,6-diaminoheptanedioate. N-Succinyl-LL-2,6-diaminoheptanedioate + 2-Oxoglutarate <=> N-Succinyl-2-L-amino-6-oxoheptanedioate + L-Glutamate (R04475, EC 2.6.1.17). Catalysed by acetylornithine/N-succinyldiaminopimelate aminotransferase: AOT13_07270.
7) N-Succinyl-LL-2,6-diaminoheptanedioate => LL-2,6-Diaminoheptanedioate. N-Succinyl-LL-2,6-diaminoheptanedioate + H2O <=> Succinate + LL-2,6-Diaminoheptanedioate (R02734, EC 3.5.1.18). Catalysed by succinyl-diaminopimelate desuccinylase: AOT13_18470.
8) LL-2,6-Diaminoheptanedioate <=> meso-2,6-Diaminoheptanedioate. Reaction R02735 (AOT13_00175), as in step 8 of module M00525.
9) meso-2,6-Diaminoheptanedioate => L-Lysine. Reaction R00451 (AOT13_16065), as in step 9 of module M00525.

Further reactions:
  2-Oxoadipate <=> L-2-Aminoadipate. L-2-Aminoadipate + 2-Oxoglutarate <=> 2-Oxoadipate + L-Glutamate (R01939, EC 2.6.1.39). Catalysed by 2-aminoadipate transaminase: AOT13_14345.
  meso-2,6-Diaminoheptanedioate => UDP-N-acetylmuramoyl-L-alanyl-gamma-D-glutamyl-meso-2,6-diaminopimelate. ATP + UDP-N-acetylmuramoyl-L-alanyl-D-glutamate + meso-2,6-Diaminoheptanedioate <=> ADP + Orthophosphate + UDP-N-acetylmuramoyl-L-alanyl-gamma-D-glutamyl-meso-2,6-diaminopimelate (R02788, EC 6.3.2.13). Catalysed by UDP-N-acetylmuramoyl-L-alanyl-D-glutamate--2,6-diaminopimelate ligase: AOT13_08585.
  UDP-N-acetylmuramoyl-L-alanyl-gamma-D-glutamyl-meso-2,6-diaminopimelate => UDP-N-acetylmuramoyl-L-alanyl-D-glutamyl-6-carboxy-L-lysyl-D-alanyl-D-alanine. ATP + UDP-N-acetylmuramoyl-L-alanyl-gamma-D-glutamyl-meso-2,6-diaminopimelate + D-Alanyl-D-alanine <=> ADP + Orthophosphate + UDP-N-acetylmuramoyl-L-alanyl-D-glutamyl-6-carboxy-L-lysyl-D-alanyl-D-alanine (R04617, EC 6.3.2.10). Catalysed by UDP-N-acetylmuramoyl-tripeptide--D-alanyl-D-alanine ligase: AOT13_04375.
  L-Homoserine <=> L-Aspartate 4-semialdehyde. L-Homoserine + NAD+ <=> L-Aspartate 4-semialdehyde + NADH + H+ (R01773, EC 1.1.1.3). Catalysed by homoserine dehydrogenase: AOT13_00215.
  L-Homoserine <=> L-Aspartate 4-semialdehyde. L-Homoserine + NADP+ <=> L-Aspartate 4-semialdehyde + NADPH + H+ (R01775, EC 1.1.1.3). Catalysed by homoserine dehydrogenase: AOT13_00215.

Modules complete in this genome:
  Lysine biosynthesis, acetyl-DAP pathway, aspartate => lysine (M00525)
